The Consensus Genome-Scale Metabolic Model of Yeast (hongzhonglu/digital_cell_course): Galactose metabolism
Organism: Saccharomyces cerevisiae S288C
5 reactions and 2 genes.

1. UTP-glucose-1-phosphate uridylyltransferase, EC 2.7.7.9
   D-glucose 1-phosphate + H+ + UTP ⇌ diphosphate + UDP-D-glucose  (cytoplasm)
   Genes: YHL012W or UGP1 [YKL035W]
   Evidence: PMID 7588797
   Note: MetaNetX ID curated (PR #220)

2. ATP:D-tagatose 6-phosphotransferase, EC 2.7.1.101
   ATP + D-tagatose → ADP + H+ + D-tagatofuranose 6-phosphate  (cytoplasm)
   Note: added after the Biolog update (PR #149); seed:rxn02094;D-tagatose_C Source

3. D-tagatose 6-phosphate 4-epimerase
   D-tagatofuranose 6-phosphate ⇌ D-fructose 6-phosphate  (cytoplasm)
   Note: added after the Biolog update (PR #149); D-tagatose_C Source

4. a-galactosidase (stachyose), EC 3.2.1.22
   H2O + stachyose → D-galactose + raffinose  (cytoplasm)
   Note: metabolites observed in metabolomics data (PR #156)

5. stachyose synthase, EC 2.4.1.-
   sucrose + stachyose → 2 raffinose  (cytoplasm)
   Note: metabolites observed in metabolomics data (PR #156)

Genes: YHL012W, UGP1